D-Glutamine and D-glutamate metabolism in Denitrobacterium detoxificans
Subsystem of 79604.0 (lanl/friendlyNets), a genome-scale metabolic model of Denitrobacterium detoxificans. It holds 3 reactions and 3 genes.
The model file names no subsystems; reactions are grouped by the subsystem or pathway that their identifiers have in BiGG, VMH, KEGG or MetaCyc, so a group may be only a fragment of its pathway.

- UDP-MurNAc + ATP + L-Alanine => UDP-N-acetylmuramoyl-L-alanine + ADP + Phosphate + H+ in the cytosol. UDP-N-acetylmuramate:L-alanine ligase (ADP-forming) (EC 6.3.2.8), encoded by WP_066663133.1.
- D-Glutamate + ATP + UDP-N-acetylmuramoyl-L-alanine => ADP + Phosphate + H+ + UDP-N-acetylmuramoyl-L-alanyl-D-glutamate in the cytosol. UDP-N-acetylmuramoyl-L-alanine:D-glutamate ligase(ADP-forming) (EC 6.3.2.9), encoded by WP_066663140.1.
- L-Glutamate <=> D-Glutamate in the cytosol. glutamate racemase (EC 5.1.1.3), encoded by WP_066662026.1.

Genes: WP_066663133.1, WP_066663140.1, WP_066662026.1